# Propanoate metabolism - Listeria ivanovii subsp. londoniensis WSLC 30151
KEGG pathway lio00640
Organism: Listeria ivanovii subsp. londoniensis WSLC 30151 (Prokaryotes > Bacteria > Bacilli > Listeria)
Genes are placed on KEGG's reference pathway by orthology. The organism may not use every step.
Class: Metabolism > Carbohydrate metabolism

## Reactions
- 3-Oxopropanoate => Acetyl-CoA. 3-Oxopropanoate + CoA + NAD+ <=> Acetyl-CoA + CO2 + NADH + H+ (R00705, EC 1.2.1.18, 1.2.1.27). Catalysed by malonate-semialdehyde dehydrogenase (acetylating) / methylmalonate-semialdehyde dehydrogenase: JL53_02255.
- 3-Oxopropanoate => Acetyl-CoA. 3-Oxopropanoate + CoA + NADP+ <=> Acetyl-CoA + CO2 + NADPH + H+ (R00706, EC 1.2.1.18). Catalysed by malonate-semialdehyde dehydrogenase (acetylating) / methylmalonate-semialdehyde dehydrogenase: JL53_02255.
- Propanoyl-CoA <=> Propionyladenylate. Propionyladenylate + CoA <=> AMP + Propanoyl-CoA (R00926, EC 6.2.1.1). Catalysed by acetyl-CoA synthetase: JL53_14735.
- Propionyladenylate <=> Propanoate. ATP + Propanoate <=> Diphosphate + Propionyladenylate (R01354, EC 6.2.1.1). Catalysed by acetyl-CoA synthetase: JL53_14735.
- Propanoyl phosphate <=> Propanoyl-CoA. Propanoyl-CoA + Orthophosphate <=> Propanoyl phosphate + CoA (R00921, EC 2.3.1.222, 2.3.1.8). Catalysed by phosphate acetyltransferase: eutD (JL53_11665); phosphate propanoyltransferase: JL53_06450; putative phosphotransacetylase: JL53_06560.
- 2-Oxobutanoate <=> Propanoyl-CoA. 2-Oxobutanoate + CoA <=> Propanoyl-CoA + Formate (R06987, EC 2.3.1.54). Catalysed by formate C-acetyltransferase: JL53_10670, JL53_07810.
- Thiamin diphosphate + 2-Oxobutanoate => 2-(alpha-Hydroxypropyl)thiamine diphosphate. 2-Oxobutanoate + Thiamin diphosphate <=> 2-(alpha-Hydroxypropyl)thiamine diphosphate + CO2 (R10996, EC 1.2.4.4). Catalysed by 2-oxoisovalerate dehydrogenase E1 component subunit alpha: JL53_07640; 2-oxoisovalerate dehydrogenase E1 component subunit beta: JL53_07645.
- 2-(alpha-Hydroxypropyl)thiamine diphosphate + Enzyme N6-(lipoyl)lysine <=> Enzyme N6-(S-propyldihydrolipoyl)lysine + Thiamin diphosphate (R10997, EC 1.2.4.4). Catalysed by 2-oxoisovalerate dehydrogenase E1 component subunit alpha: JL53_07640; 2-oxoisovalerate dehydrogenase E1 component subunit beta: JL53_07645.
- Enzyme N6-(S-propyldihydrolipoyl)lysine => Enzyme N6-(dihydrolipoyl)lysine + Propanoyl-CoA. Propanoyl-CoA + Enzyme N6-(dihydrolipoyl)lysine <=> CoA + Enzyme N6-(S-propyldihydrolipoyl)lysine (R10998, EC 2.3.1.168). Catalysed by 2-oxoisovalerate dehydrogenase E2 component (dihydrolipoyl transacylase): JL53_07650.
- Enzyme N6-(dihydrolipoyl)lysine => Enzyme N6-(lipoyl)lysine. Enzyme N6-(dihydrolipoyl)lysine + NAD+ <=> Enzyme N6-(lipoyl)lysine + NADH + H+ (R07618, EC 1.8.1.4). Catalysed by dihydrolipoyl dehydrogenase: JL53_06020, JL53_07635.
- Propanoate <=> Propanoyl-CoA. Acetyl-CoA + Propanoate <=> Acetate + Propanoyl-CoA (R00928, EC 2.8.3.1). Catalysed by propionate CoA-transferase: JL53_12030.
- Propanoate <=> Propanoyl phosphate. ATP + Propanoate <=> ADP + Propanoyl phosphate (R01353, EC 2.7.2.1). Catalysed by acetate kinase: JL53_08750, JL53_06490.
- Propenoyl-CoA => Propanoyl-CoA. Propanoyl-CoA + NADP+ <=> Propenoyl-CoA + NADPH + H+ (R00919, EC 1.3.1.-). Catalysed by acrylyl-CoA reductase (NADPH): JL53_04465.
- Acetyl-CoA => Malonyl-CoA. ATP + Acetyl-CoA + HCO3- <=> ADP + Orthophosphate + Malonyl-CoA (R00742, EC 6.4.1.2). Catalysed by acetyl-CoA carboxylase, biotin carboxylase subunit: JL53_07565; acetyl-CoA carboxylase carboxyl transferase subunit alpha: JL53_08700; acetyl-CoA carboxylase carboxyl transferase subunit beta: JL53_08705; acetyl-CoA carboxylase biotin carboxyl carrier protein: JL53_07560.
- (S)-Methylmalonate semialdehyde => Propanoyl-CoA. (S)-Methylmalonate semialdehyde + CoA + NAD+ <=> Propanoyl-CoA + CO2 + NADH + H+ (R00935, EC 1.2.1.27). Catalysed by malonate-semialdehyde dehydrogenase (acetylating) / methylmalonate-semialdehyde dehydrogenase: JL53_02255.
- 2-Hydroxybutanoic acid <=> 2-Oxobutanoate. 2-Hydroxybutanoic acid + NAD+ <=> 2-Oxobutanoate + NADH + H+ (R01000, EC 1.1.1.27). Catalysed by L-lactate dehydrogenase: JL53_01440, ldh (JL53_08505), JL53_09195.
- Glycerone phosphate => Methylglyoxal. Glycerone phosphate <=> Methylglyoxal + Orthophosphate (R01016, EC 4.2.3.3). Catalysed by methylglyoxal synthase: JL53_10620.
- Methylglyoxal => Hydroxyacetone. Methylglyoxal + NADPH + H+ <=> Hydroxyacetone + NADP+ (R02528, EC 1.1.1.-). Catalysed by NADP-dependent alcohol dehydrogenase: JL53_02955.
- (S)-Lactaldehyde <=> Methylglyoxal. (S)-Lactaldehyde + NADP+ <=> Methylglyoxal + NADPH + H+ (R02260, EC 1.1.1.283). Catalysed by methylglyoxal/glyoxal reductase: JL53_04765.
- Propane-1,2-diol => Propanal. Propane-1,2-diol <=> Propanal + H2O (R02376, EC 4.2.1.28). Catalysed by propanediol dehydratase large subunit: pduC (JL53_06415); propanediol dehydratase medium subunit: pduD (JL53_06420); propanediol dehydratase small subunit: pduE (JL53_06425).
- Propanal => Propane-1-ol. Propane-1-ol + NAD+ <=> Propanal + NADH + H+ (R02377, EC 1.1.1.202). Catalysed by 1-propanol dehydrogenase: JL53_06480.
- Propanal => Propanoyl-CoA. Propanal + NAD+ + CoA <=> Propanoyl-CoA + NADH + H+ (R09097, EC 1.2.1.87). Catalysed by propionaldehyde dehydrogenase: JL53_06475.
- (S)-Lactate <=> Lactoyl-CoA. Lactoyl-CoA + Propanoate <=> (S)-Lactate + Propanoyl-CoA (R01449, EC 2.8.3.1). Catalysed by propionate CoA-transferase: JL53_12030.
